Methane metabolism in Streptococcus pneumoniae TIGR4
Subsystem of 170187.11 (emmamglass/PATHGENN), a genome-scale metabolic model of Streptococcus pneumoniae TIGR4. It holds 5 reactions and 7 genes.
The model file names no subsystems; reactions are grouped by the subsystem or pathway that their identifiers have in BiGG, VMH, KEGG or MetaCyc, so a group may be only a fragment of its pathway.
Identifiers like fnc:HMPREF0946_01282 are KEGG genes, often of other species, which seem to stand in for this genome's matching genes.

1. 5,10-methylenetetrahydromethanopterin:glycine hydroxymethyltransferase (rxn15964_c), EC 2.1.2.-, 2.1.2.1
   H4MPT + L-Serine ⇌ 5,10-Methylenetetrahydromethanopterin + H2O + Glycine  (cytosol)
   Genes: fnc:HMPREF0946_01282 or spn:SP_1024

2. D-Arabino-Hex-3-Ulose-6-Phosphate Isomerase (rxn03644_c), EC 5.3.1.27
   D-arabino-6-Phospho-hex-3-ulose ⇌ D-fructose-6-phosphate  (cytosol)
   Genes: mst:Msp_0247 or trs:Terro_1473

3. Phosphofructokinase (rxn34257_c), EC 2.7.1.11
   ATP + D-fructose-6-phosphate ⇌ ADP + H+ + D-fructose-1,6-bisphosphate  (cytosol)
   Genes: spn:SP_0896

4. Fructose-Bisphosphate Aldolase, Putative (rxn31335_c), EC 4.1.2.13
   Glycerone-phosphate + Glyceraldehyde3-phosphate ⇌ D-fructose-1,6-bisphosphate  (cytosol)
   Genes: spn:SP_0605

5. (2S)-Lactyl-2-Diphospho-5'-Guanosine:7,8-Didemethyl-8-Hydroxy-5-Deazariboflavin Lactylphosphotransferase (rxn16235_c), EC 2.7.8.28
   7,8-didemethyl-8-hydroxy-5-deazariboflavin + lactyl-(2)-diphospho-(5')-guanosine → 10-[(2S,3S,4R)-5-{[(1S)-1-carboxylatoethyl phosphonato]oxy}-2,3,4-trihydroxypentyl]-8-hydroxy- 2,4-dioxo-2H,3H,4H,10H-pyrimido[4,5-b]quinolin-3-ide + H+ + GMP  (cytosol)
   Genes: mla:Mlab_0152

Genes: fnc:HMPREF0946_01282, spn:SP_1024, mst:Msp_0247, trs:Terro_1473, spn:SP_0605, mla:Mlab_0152, spn:SP_0896